Path2Models BMID000000141355: Porphyrin and chlorophyll metabolism
Organism: Helicobacter mustelae (strain ATCC 43772 / LMG 18044 / NCTC 12198 / 12198)
13 reactions and 22 genes.
The model assigns no subsystems; reactions are grouped by the KEGG pathway of their KEGG reaction, so a group may be only a fragment of its pathway. Arrows are two-way because the pipeline did not curate directions.

reaction | equation | compartment | EC | gene rule | PMID
MNXR55401_i: protoheme ferro-lyase (protoporphyrin-forming) | 2 H(+) + heme b ⇌ Fe(2+) + Protoporphyrin | intracellular | 4.99.1.1 | HMU01300 or HMU14130 or MetaCyc_GJBK_140_MONOMER | -
MNXR2250_i: Fe(II):oxygen oxidoreductase | 4 H(+) + 4 Fe(2+) + dioxygen ⇌ 4 Fe(3+) + 2 H2O | intracellular | 1.16.3.1 | HMU14370 | -
MNXR56673_i: protoporphyrinogen-IX:oxygen oxidoreductase | 3 hydrogen peroxide + Protoporphyrin ⇌ protoporphyrinogen(2-) + 3 dioxygen | intracellular | 1.3.3.4 | MetaCyc_GJBK_868_MONOMER | -
MNXR1272_i: Coproporphyrinogen:oxygen oxidoreductase(decarboxylating) | 2 H(+) + dioxygen + coproporphyrinogen III(4-) ⇌ 2 CO(2) + 2 H2O + protoporphyrinogen(2-) | intracellular | 1.3.3.3 | HMU01420 or HMU09950 | -
MNXR1273_i: coproporphyrinogen-III:S-adenosyl-L-methionine oxidoreductase(decarboxylating) | 2 CO(2) + 2 5'-deoxyadenosine + protoporphyrinogen(2-) + 2 L-methionine zwitterion ⇌ 2 S-adenosyl-L-methionine + coproporphyrinogen III(4-) | intracellular | 1.3.99.22 | HMU01420 or HMU09950 or MetaCyc_GJBK_1022_MONOMER | -
MNXR5288_i: Uroporphyrinogen-III carboxy-lyase | 4 H(+) + uroporphyrinogen III(8-) ⇌ 4 CO(2) + coproporphyrinogen III(4-) | intracellular | 4.1.1.37 | HMU08300 or MetaCyc_GJBK_856_MONOMER | -
MNXR5289_i: Uroporphyrinogen I carboxy-lyase | 4 H(+) + uroporphyrinogen I ⇌ 4 CO(2) + coproporphyrinogen I | intracellular | 4.1.1.37 | HMU08300 or MetaCyc_GJBK_856_MONOMER | -
MNXR5287_i: Hydroxymethylbilane hydro-lyase(cyclizing) | H2O + uroporphyrinogen III(8-) ⇌ preuroporphyrinogen(8-) | intracellular | 4.2.1.75 | HMU10140 | -
MNXR2980_i: porphobilinogen:(4-[2-carboxyethyl]-3-[carboxymethyl]pyrrol-2-yl)methyltransferase (hydrolysing) | H2O + 4 porphobilinogen(1-) ⇌ 4 NH4(+) + preuroporphyrinogen(8-) | intracellular | 2.5.1.61, 4.2.1.24, 4.3.1.8 | HMU12610 | -
MNXR4380_i: 5-aminolevulinate hydro-lyase (adding 5-aminolevulinate and cyclizing; porphobilinogen-forming) | H(+) + 2 H2O + porphobilinogen(1-) ⇌ 2 5-aminolevulinate | intracellular | 4.2.1.24 | HMU09240 or MetaCyc_GJBK_950_MONOMER | -
MNXR2422_i: (S)-4-Amino-5-oxopentanoate 4,5-aminomutase | 5-aminolevulinate ⇌ (S)-4-amino-5-oxopentanoic acid zwitterion | intracellular | 5.4.3.8 | HMU10660 or MetaCyc_GJBK_1093_MONOMER | -
MNXR48203_i: L-glutamate-semialdehyde: NADP+ oxidoreductase(L-glutamyl-tRNA(Glu)-forming) | H(+) + NADPH + L-glutamyl-tRNA(Glu) ⇌ (S)-4-amino-5-oxopentanoic acid zwitterion + NADP(+) + tRNA(Glu) | intracellular | 1.2.1.70 | HMU12640 or MetaCyc_GJBK_1297_MONOMER | -
MNXR48752_i: L-glutamate:tRNA(Glu) ligase (AMP-forming) | ATP + L-glutamate + tRNA(Glu) ⇌ diphosphate(3-) + AMP + L-glutamyl-tRNA(Glu) | intracellular | 6.1.1.17, 6.1.1.24 | HMU02100 or HMU03610 or MetaCyc_GJBK_220_MONOMER or MetaCyc_GJBK_380_MONOMER | -

Genes: HMU01420, HMU09950, MetaCyc_GJBK_1022_MONOMER, HMU01300, HMU14130, MetaCyc_GJBK_140_MONOMER, HMU14370, HMU08300, MetaCyc_GJBK_856_MONOMER, HMU10140, HMU12610, HMU09240, MetaCyc_GJBK_950_MONOMER, HMU10660, MetaCyc_GJBK_1093_MONOMER, HMU12640, MetaCyc_GJBK_1297_MONOMER, HMU02100, HMU03610, MetaCyc_GJBK_220_MONOMER, MetaCyc_GJBK_380_MONOMER, MetaCyc_GJBK_868_MONOMER